Sulfur metabolism in Treponema succinifaciens (strain ATCC 33096 / DSM 2489 / 6091)
Subsystem of Path2Models BMID000000141565, a genome-scale metabolic model of Treponema succinifaciens (strain ATCC 33096 / DSM 2489 / 6091). It holds 5 reactions and 9 genes.
The model assigns no subsystems; reactions are grouped by the KEGG pathway of their KEGG reaction, so a group may be only a fragment of its pathway. Arrows are two-way because the pipeline did not curate directions.

reaction | equation | compartment | EC | gene rule | PMID
MNXR30965_i: O3-acetyl-L-serine:hydrogen-sulfide 2-amino-2-carboxyethyltransferase | acetate + L-cysteine zwitterion <=> O-acetyl-L-serine zwitterion + hydrogen sulfide | intracellular | 2.5.1.47, 2.5.1.49, 2.5.1.65, 4.2.99.8 | cysK or MetaCyc_GHSS_36_MONOMER or MetaCyc_GHSS_1611_MONOMER or MetaCyc_GHSS_1898_MONOMER | -
MNXR4808_i: acetyl-CoA:L-serine O-acetyltransferase | CoA + O-acetyl-L-serine zwitterion <=> acetyl-CoA(4-) + L-serine | intracellular | 2.3.1.30 | epsC or MetaCyc_GHSS_2525_MONOMER | -
MNXR32737_i: hydrogen-sulfide:NADP+ oxidoreductase | 3 H2O + 3 NADP(+) + hydrogen sulfide <=> 3 H(+) + 3 NADPH + HSO(3)(-) | intracellular | 1.8.1.2, 1.8.2.2 | - | -
MNXR4102_i: adenosine 3',5'-bisphosphate,sulfite:oxidized-thioredoxin oxidoreductase (3'-phosphoadenosine-5'-phosphosulfate -forming) | H(+) + thioredoxin disulfide + adenosine 3',5'-bisphosphate + HSO(3)(-) <=> thioredoxin + 3'-phosphoadenosine-5'-phosphosulfate | intracellular | 1.8.4.8 | TRESU_RS08400 or MetaCyc_GHSS_1685_MONOMER | -
MNXR3051_i: Succinyl-CoA:L-homoserine O-succinyltransferase | CoA + O-succinyl-L-homoserinate(1-) <=> L-homoserine zwitterion + succinyl-CoA(5-) | intracellular | 2.3.1.46 | metA | -

Genes: cysK, MetaCyc_GHSS_36_MONOMER, MetaCyc_GHSS_1611_MONOMER, MetaCyc_GHSS_1898_MONOMER, epsC, MetaCyc_GHSS_2525_MONOMER, metA, TRESU_RS08400, MetaCyc_GHSS_1685_MONOMER